iECDH10B_1368 (pascalaldo/bigg_models_data): Transport, Inner Membrane (part 1 of 2)
Organism: an organism or community that the file does not name
329 reactions and 238 genes.
The model file names no subsystems; reactions are grouped by the subsystem or pathway that their identifiers have in BiGG, VMH, KEGG or MetaCyc, so a group may be only a fragment of its pathway.

1. 1,2 diacylglycerol transport via flipping (periplasm to cytoplasm, n-C12:0) (12DGR120tipp)
   1,2-Diacyl-sn-glycerol (didodecanoyl, n-C12:0) [periplasm] -> 1,2-Diacyl-sn-glycerol (didodecanoyl, n-C12:0) [cytosol]

2. 1,2 diacylglycerol transport via flipping (periplasm to cytoplasm, n-C14:0) (12DGR140tipp)
   1,2-Diacyl-sn-glycerol (ditetradecanoyl, n-C14:0) [periplasm] -> 1,2-Diacyl-sn-glycerol (ditetradecanoyl, n-C14:0) [cytosol]

3. 1,2 diacylglycerol transport via flipping (periplasm to cytoplasm, n-C14:1) (12DGR141tipp)
   1,2-Diacyl-sn-glycerol (ditetradec-7-enoyl, n-C14:1) [periplasm] -> 1,2-Diacyl-sn-glycerol (ditetradec-7-enoyl, n-C14:1) [cytosol]

4. 1,2 diacylglycerol transport via flipping (periplasm to cytoplasm, n-C16:0) (12DGR160tipp)
   1,2-Diacyl-sn-glycerol (dihexadecanoyl, n-C16:0) [periplasm] -> 1,2-Diacyl-sn-glycerol (dihexadecanoyl, n-C16:0) [cytosol]

5. 1,2 diacylglycerol transport via flipping (periplasm to cytoplasm, n-C16:1) (12DGR161tipp)
   1,2-Diacyl-sn-glycerol (dihexadec-9-enoyl, n-C16:1) [periplasm] -> 1,2-Diacyl-sn-glycerol (dihexadec-9-enoyl, n-C16:1) [cytosol]

6. 1,2 diacylglycerol transport via flipping (periplasm to cytoplasm, n-C18:0) (12DGR180tipp)
   1,2-Diacyl-sn-glycerol (dioctadecanoyl, n-C18:0) [periplasm] -> 1,2-Diacyl-sn-glycerol (dioctadecanoyl, n-C18:0) [cytosol]

7. 1,2 diacylglycerol transport via flipping (periplasm to cytoplasm, n-C18:1) (12DGR181tipp)
   1,2-Diacyl-sn-glycerol (dioctadec-11-enoyl, n-C18:1) [periplasm] -> 1,2-Diacyl-sn-glycerol (dioctadec-11-enoyl, n-C18:1) [cytosol]

8. (R)-Propane-1,2-diol facilitated transport (periplasm) (12PPDRtpp)
   (R)-Propane-1,2-diol [periplasm] <-> (R)-Propane-1,2-diol [cytosol]

9. (S)-Propane-1,2-diol facilitated transport (periplasm) (12PPDStpp)
   (S)-Propane-1,2-diol [periplasm] <-> (S)-Propane-1,2-diol [cytosol]

10. 1,4-alpha-D-glucan transport via ABC system (periplasm) (14GLUCANabcpp)
   1,4-alpha-D-glucan [periplasm] + ATP [cytosol] + H2O [cytosol] -> 1,4-alpha-D-glucan [cytosol] + ADP [cytosol] + H+ [cytosol] + Phosphate [cytosol]
   Genes: ECDH10B_4223 and ECDH10B_4222 and ECDH10B_4221 and ECDH10B_4224

11. 2,3-diaminopropionate transport in via proton symport (23DAPPAt2pp)
   2,3-diaminopropionate [periplasm] + H+ [periplasm] -> 2,3-diaminopropionate [cytosol] + H+ [cytosol]

12. 2-Acyl-sn-glycero-3-phosphatidate (n-C12:0) transporter via facilitated diffusion (periplasm) (2AGPA120tipp)
   2-dodecanoyl-sn-glycerol 3-phosphate [periplasm] -> 2-dodecanoyl-sn-glycerol 3-phosphate [cytosol]
   Genes: ECDH10B_3005

13. 2-Acyl-sn-glycero-3-phosphatidate (n-C14:0) transporter via facilitated diffusion (periplasm) (2AGPA140tipp)
   2-tetradecanoyl-sn-glycerol 3-phosphate [periplasm] -> 2-tetradecanoyl-sn-glycerol 3-phosphate [cytosol]
   Genes: ECDH10B_3005

14. 2-Acyl-sn-glycero-3-phosphatidate (n-C14:1) transporter via facilitated diffusion (periplasm) (2AGPA141tipp)
   2-tetradec-7-enoyl-sn-glycerol 3-phosphate [periplasm] -> 2-tetradec-7-enoyl-sn-glycerol 3-phosphate [cytosol]
   Genes: ECDH10B_3005

15. 2-Acyl-sn-glycero-3-phosphatidate (n-C16:0) transporter via facilitated diffusion (periplasm) (2AGPA160tipp)
   2-hexadecanoyl-sn-glycerol 3-phosphate [periplasm] -> 2-hexadecanoyl-sn-glycerol 3-phosphate [cytosol]
   Genes: ECDH10B_3005

16. 2-Acyl-sn-glycero-3-phosphatidate (n-C16:1) transporter via facilitated diffusion (periplasm) (2AGPA161tipp)
   2-hexadec-9-enoyl-sn-glycerol 3-phosphate [periplasm] -> 2-hexadec-9-enoyl-sn-glycerol 3-phosphate [cytosol]
   Genes: ECDH10B_3005

17. 2-Acyl-sn-glycero-3-phosphatidate (n-C18:0) transporter via facilitated diffusion (periplasm) (2AGPA180tipp)
   2-octadecanoyl-sn-glycerol 3-phosphate [periplasm] -> 2-octadecanoyl-sn-glycerol 3-phosphate [cytosol]
   Genes: ECDH10B_3005

18. 2-Acyl-sn-glycero-3-phosphatidate (n-C18:1) transporter via facilitated diffusion (periplasm) (2AGPA181tipp)
   2-octadec-11-enoyl-sn-glycerol 3-phosphate [periplasm] -> 2-octadec-11-enoyl-sn-glycerol 3-phosphate [cytosol]
   Genes: ECDH10B_3005

19. 2-Acyl-sn-glycero-3-phosphoethanolamine (n-C12:0) transporter via facilitated diffusion (periplasm) (2AGPE120tipp)
   2-Acyl-sn-glycero-3-phosphoethanolamine (n-C12:0) [periplasm] -> 2-Acyl-sn-glycero-3-phosphoethanolamine (n-C12:0) [cytosol]
   Genes: ECDH10B_3005

20. 2-Acyl-sn-glycero-3-phosphoethanolamine (n-C14:0) transporter via facilitated diffusion (periplasm) (2AGPE140tipp)
   2-Acyl-sn-glycero-3-phosphoethanolamine (n-C14:0) [periplasm] -> 2-Acyl-sn-glycero-3-phosphoethanolamine (n-C14:0) [cytosol]
   Genes: ECDH10B_3005

21. 2-Acyl-sn-glycero-3-phosphoethanolamine (n-C14:1) transporter via facilitated diffusion (periplasm) (2AGPE141tipp)
   2-Acyl-sn-glycero-3-phosphoethanolamine (n-C14:1) [periplasm] -> 2-Acyl-sn-glycero-3-phosphoethanolamine (n-C14:1) [cytosol]
   Genes: ECDH10B_3005

22. 2-Acyl-sn-glycero-3-phosphoethanolamine (n-C16:0) transporter via facilitated diffusion (periplasm) (2AGPE160tipp)
   2-Acyl-sn-glycero-3-phosphoethanolamine (n-C16:0) [periplasm] -> 2-Acyl-sn-glycero-3-phosphoethanolamine (n-C16:0) [cytosol]
   Genes: ECDH10B_3005

23. 2-Acyl-sn-glycero-3-phosphoethanolamine (n-C16:1) transporter via facilitated diffusion (periplasm) (2AGPE161tipp)
   2-Acyl-sn-glycero-3-phosphoethanolamine (n-C16:1) [periplasm] -> 2-Acyl-sn-glycero-3-phosphoethanolamine (n-C16:1) [cytosol]
   Genes: ECDH10B_3005

24. 2-Acyl-sn-glycero-3-phosphoethanolamine (n-C18:0) transporter via facilitated diffusion (periplasm) (2AGPE180tipp)
   2-Acyl-sn-glycero-3-phosphoethanolamine (n-C18:0) [periplasm] -> 2-Acyl-sn-glycero-3-phosphoethanolamine (n-C18:0) [cytosol]
   Genes: ECDH10B_3005

25. 2-Acyl-sn-glycero-3-phosphoethanolamine (n-C18:1) transporter via facilitated diffusion (periplasm) (2AGPE181tipp)
   2-Acyl-sn-glycero-3-phosphoethanolamine (n-C18:1) [periplasm] -> 2-Acyl-sn-glycero-3-phosphoethanolamine (n-C18:1) [cytosol]
   Genes: ECDH10B_3005

26. 2-Acyl-sn-glycero-3-phosphoglycerol (n-C12:0) transporter via facilitated diffusion (periplasm) (2AGPG120tipp)
   2-Acyl-sn-glycero-3-phosphoglycerol (n-C12:0) [periplasm] -> 2-Acyl-sn-glycero-3-phosphoglycerol (n-C12:0) [cytosol]
   Genes: ECDH10B_3005

27. 2-Acyl-sn-glycero-3-phosphoglycerol (n-C14:0) transporter via facilitated diffusion (periplasm) (2AGPG140tipp)
   2-Acyl-sn-glycero-3-phosphoglycerol (n-C14:0) [periplasm] -> 2-Acyl-sn-glycero-3-phosphoglycerol (n-C14:0) [cytosol]
   Genes: ECDH10B_3005

28. 2-Acyl-sn-glycero-3-phosphoglycerol (n-C14:1) transporter via facilitated diffusion (periplasm) (2AGPG141tipp)
   2-Acyl-sn-glycero-3-phosphoglycerol (n-C14:1) [periplasm] -> 2-Acyl-sn-glycero-3-phosphoglycerol (n-C14:1) [cytosol]
   Genes: ECDH10B_3005

29. 2-Acyl-sn-glycero-3-phosphoglycerol (n-C16:0) transporter via facilitated diffusion (periplasm) (2AGPG160tipp)
   2-Acyl-sn-glycero-3-phosphoglycerol (n-C16:0) [periplasm] -> 2-Acyl-sn-glycero-3-phosphoglycerol (n-C16:0) [cytosol]
   Genes: ECDH10B_3005

30. 2-Acyl-sn-glycero-3-phosphoglycerol (n-C16:1) transporter via facilitated diffusion (periplasm) (2AGPG161tipp)
   2-Acyl-sn-glycero-3-phosphoglycerol (n-C16:1) [periplasm] -> 2-Acyl-sn-glycero-3-phosphoglycerol (n-C16:1) [cytosol]
   Genes: ECDH10B_3005

31. 2-Acyl-sn-glycero-3-phosphoglycerol (n-C18:0) transporter via facilitated diffusion (periplasm) (2AGPG180tipp)
   2-Acyl-sn-glycero-3-phosphoglycerol (n-C18:0) [periplasm] -> 2-Acyl-sn-glycero-3-phosphoglycerol (n-C18:0) [cytosol]
   Genes: ECDH10B_3005

32. 2-Acyl-sn-glycero-3-phosphoglycerol (n-C18:1) transporter via facilitated diffusion (periplasm) (2AGPG181tipp)
   2-Acyl-sn-glycero-3-phosphoglycerol (n-C18:1) [periplasm] -> 2-Acyl-sn-glycero-3-phosphoglycerol (n-C18:1) [cytosol]
   Genes: ECDH10B_3005

33. 3-hydroxypropionate transport via proton symport (periplasm) (3HPPtpp)
   3-Hydroxypropanoate [cytosol] + H+ [cytosol] -> 3-Hydroxypropanoate [periplasm] + H+ [periplasm]

34. 5-Dehydro-D-gluconate transport via proton symport, reversible (periplasm) (5DGLCNt2rpp)
   5-Dehydro-D-gluconate [periplasm] + H+ [periplasm] <-> 5-Dehydro-D-gluconate [cytosol] + H+ [cytosol]
   Genes: ECDH10B_4458

35. 5-Methylthio-D-ribose transport via proton symport (periplasm) (5MTRtpp)
   5-Methylthio-D-ribose [cytosol] + H+ [cytosol] -> 5-Methylthio-D-ribose [periplasm] + H+ [periplasm]

36. acetoacetate transport via proton symport  (periplasm) (ACACt2pp)
   Acetoacetate [periplasm] + H+ [periplasm] <-> Acetoacetate [cytosol] + H+ [cytosol]
   Genes: ECDH10B_2381

37. acetaldehyde reversible transport (periplasm) (ACALDtpp)
   Acetaldehyde [periplasm] <-> Acetaldehyde [cytosol]
   Genes: none (spontaneous)

38. N-Acetyl-D-glucosamine transport via PEP:Pyr PTS  (periplasm) (ACGAptspp)
   N-Acetyl-D-glucosamine [periplasm] + Phosphoenolpyruvate [cytosol] -> N-Acetyl-D-glucosamine 6-phosphate [cytosol] + Pyruvate [cytosol]
   Genes: (ECDH10B_2582 and ECDH10B_1173 and ECDH10B_2580 and ECDH10B_2581) or (ECDH10B_0744 and ECDH10B_2580 and ECDH10B_2581)

39. pyruvate reversible transport via proton symport (periplasm) (PYRt2rpp)
   H+ [periplasm] + Pyruvate [periplasm] <-> H+ [cytosol] + Pyruvate [cytosol]

40. N-acetyl-D-mannosamine transport via PTS  (periplasm) (ACMANAptspp)
   N-Acetyl-D-mannosamine [periplasm] + Phosphoenolpyruvate [cytosol] -> N-Acetyl-D-mannosamine 6-phosphate [cytosol] + Pyruvate [cytosol]
   Genes: ECDH10B_1955 and ECDH10B_1956 and ECDH10B_1957 and ECDH10B_2580 and ECDH10B_2581

41. N-acetylmuramate transport via PEP:Pyr PTS (periplasm) (ACMUMptspp)
   N-Acetylmuramate [periplasm] + Phosphoenolpyruvate [cytosol] -> N-acetylmuramate 6-phosphate [cytosol] + Pyruvate [cytosol]
   Genes: ECDH10B_2582 and ECDH10B_2594 and ECDH10B_2580 and ECDH10B_2581

42. N-acetylneuraminate proton symport (periplasm) (ACNAMt2pp)
   N-Acetylneuraminate [periplasm] + H+ [periplasm] -> N-Acetylneuraminate [cytosol] + H+ [cytosol]
   Genes: ECDH10B_3401

43. O-Acetyl-L-serine export via facilitated transport (ACSERtpp)
   O-Acetyl-L-serine [cytosol] -> O-Acetyl-L-serine [periplasm]
   Genes: ECDH10B_2746 or ECDH10B_1664

44. acetate reversible transport via proton symport (periplasm) (ACt2rpp)
   Acetate [periplasm] + H+ [periplasm] <-> Acetate [cytosol] + H+ [cytosol]

45. Na+/Acetate symport (periplasm) (ACt4pp)
   Acetate [periplasm] + Sodium [periplasm] -> Acetate [cytosol] + Sodium [cytosol]
   Genes: ECDH10B_4257

46. adenine transport via proton symport (reversible) (periplasm) (ADEt2rpp)
   Adenine [periplasm] + H+ [periplasm] <-> Adenine [cytosol] + H+ [cytosol]
   Genes: ECDH10B_3836 or ECDH10B_3847

47. adenosine transport in via proton symport (periplasm) (ADNt2pp)
   Adenosine [periplasm] + H+ [periplasm] -> Adenosine [cytosol] + H+ [cytosol]
   Genes: nupG or ECDH10B_2557

48. Adenosylcobalamin transport via ABC system (periplasm) (ADOCBLabcpp)
   Adenosylcobalamin [periplasm] + ATP [cytosol] + H2O [cytosol] -> Adenosylcobalamin [cytosol] + ADP [cytosol] + H+ [cytosol] + Phosphate [cytosol]
   Genes: ECDH10B_1847 and ECDH10B_1845 and ECDH10B_0138

49. 2-oxoglutarate reversible transport via symport (periplasm) (AKGt2rpp)
   2-Oxoglutarate [periplasm] + H+ [periplasm] <-> 2-Oxoglutarate [cytosol] + H+ [cytosol]
   Genes: ECDH10B_2755

50. D-alanyl-D-alanine (DalaDala) transport via ABC system (periplasm) (ALAALAabcpp)
   D-Alanyl-D-alanine [periplasm] + ATP [cytosol] + H2O [cytosol] -> ADP [cytosol] + D-Alanyl-D-alanine [cytosol] + H+ [cytosol] + Phosphate [cytosol]
   Genes: (ECDH10B_1618 and ECDH10B_1617 and ECDH10B_1616 and ECDH10B_1615 and ECDH10B_1614) or (ECDH10B_3723 and ECDH10B_3722 and ECDH10B_3721 and ECDH10B_3720 and ECDH10B_3719)

51. L-alanine transport via ABC system (periplasm) (ALAabcpp)
   L-Alanine [periplasm] + ATP [cytosol] + H2O [cytosol] -> ADP [cytosol] + L-Alanine [cytosol] + H+ [cytosol] + Phosphate [cytosol]
   Genes: ECDH10B_3628 and ECDH10B_3629 and ECDH10B_3631 and ECDH10B_3634 and ECDH10B_3630

52. L-alanine transport in via proton symport (periplasm) (ALAt2pp)
   L-Alanine [periplasm] + H+ [periplasm] -> L-Alanine [cytosol] + H+ [cytosol]
   Genes: ECDH10B_4403

53. L-alanine transport in via sodium symport (periplasm) (ALAt4pp)
   L-Alanine [periplasm] + Sodium [periplasm] -> L-Alanine [cytosol] + Sodium [cytosol]
   Genes: ECDH10B_0007

54. allantoin transport in via proton symport (periplasm) (ALLTNt2rpp)
   Allantoin [periplasm] + H+ [periplasm] <-> Allantoin [cytosol] + H+ [cytosol]
   Genes: ECDH10B_0467

55. D-allose transport via ABC system (periplasm) (ALLabcpp)
   D-Allose [periplasm] + ATP [cytosol] + H2O [cytosol] -> ADP [cytosol] + D-Allose [cytosol] + H+ [cytosol] + Phosphate [cytosol]
   Genes: ECDH10B_4278 and ECDH10B_4279 and ECDH10B_4277

56. aerobactin transport via ABC system (periplasm) (ARBTNabcpp)
   Aerobactin [periplasm] + ATP [cytosol] + H2O [cytosol] -> ADP [cytosol] + Aerobactin [cytosol] + H+ [cytosol] + Phosphate [cytosol]
   Genes: ECDH10B_0133 and ECDH10B_0131 and ECDH10B_0132

57. arbutin transport via PEP:Pyr PTS (periplasm) (ARBTptspp)
   Arbutin [periplasm] + Phosphoenolpyruvate [cytosol] -> Arbutin 6-phosphate [cytosol] + Pyruvate [cytosol]
   Genes: (ECDH10B_3909 and ECDH10B_2580 and ECDH10B_2581) or (ECDH10B_2883 and ECDH10B_2580 and ECDH10B_2581)

58. L-ascorbate transport via PEP:Pyr PTS (periplasm) (ASCBptspp)
   L-Ascorbate [periplasm] + Phosphoenolpyruvate [cytosol] -> L-ascorbate-6-phosphate [cytosol] + Pyruvate [cytosol]
   Genes: ECDH10B_2580 and ECDH10B_2581 and ECDH10B_4390 and ECDH10B_4389 and ECDH10B_4388

59. L-asparagine transport via ABC system (periplasm) (ASNabcpp)
   L-Asparagine [periplasm] + ATP [cytosol] + H2O [cytosol] -> ADP [cytosol] + L-Asparagine [cytosol] + H+ [cytosol] + Phosphate [cytosol]

60. L-asparagine reversible transport via proton symport (periplasm) (ASNt2rpp)
   L-Asparagine [periplasm] + H+ [periplasm] <-> L-Asparagine [cytosol] + H+ [cytosol]
   Genes: ECDH10B_1583

61. arsenite efflux via ATP hydrolysis (periplasm) (ASO3t8pp), EC 3.6.3.16
   arsenite [cytosol] + ATP [cytosol] + H2O [cytosol] -> ADP [cytosol] + arsenite [periplasm] + H+ [cytosol] + Phosphate [cytosol]
   Genes: ECDH10B_3678

62. L-aspartate transport via ABC system (periplasm) (ASPabcpp), EC 3.6.3.21
   L-Aspartate [periplasm] + ATP [cytosol] + H2O [cytosol] -> ADP [cytosol] + L-Aspartate [cytosol] + H+ [cytosol] + Phosphate [cytosol]
   Genes: ECDH10B_0616 and ECDH10B_0615 and ECDH10B_0614 and ECDH10B_0613

63. Aspartate transport via proton symport (2 H) (periplasm) (ASPt2_2pp)
   L-Aspartate [periplasm] + 2 H+ [periplasm] -> L-Aspartate [cytosol] + 2 H+ [cytosol]
   Genes: dctA

64. L-asparate transport via proton symport (3 H) (periplasm) (ASPt2_3pp)
   L-Aspartate [periplasm] + 3 H+ [periplasm] -> L-Aspartate [cytosol] + 3 H+ [cytosol]
   Genes: ECDH10B_4331 or ECDH10B_4315

65. L-aspartate transport in via proton symport (periplasm) (ASPt2pp)
   L-Aspartate [periplasm] + H+ [periplasm] -> L-Aspartate [cytosol] + H+ [cytosol]
   Genes: ECDH10B_4268

66. beta-alanine transport in via proton symport (periplasm) (BALAt2pp)
   beta-Alanine [periplasm] + H+ [periplasm] -> beta-Alanine [cytosol] + H+ [cytosol]
   Genes: ECDH10B_4403

67. Biotin transport via proton symport (periplasm) (BTNt2ipp)
   Biotin [periplasm] + H+ [periplasm] -> Biotin [cytosol] + H+ [cytosol]

68. butanesulfonate transport via ABC system (periplasm) (BUTSO3abcpp)
   ATP [cytosol] + butanesulfonate [periplasm] + H2O [cytosol] -> ADP [cytosol] + butanesulfonate [cytosol] + H+ [cytosol] + Phosphate [cytosol]
   Genes: (ECDH10B_1006 and ECDH10B_1003 and ECDH10B_1004) or (ECDH10B_0321 and ECDH10B_0322 and ECDH10B_0323)

69. Butyrate transport via proton symport, reversible (periplasm) (BUTt2rpp)
   Butyrate (n-C4:0) [periplasm] + H+ [periplasm] <-> Butyrate (n-C4:0) [cytosol] + H+ [cytosol]
   Genes: ECDH10B_2381

70. Cobinamide transport via ABC system (uptake, periplasm) (CBIuabcpp), EC 3.6.3.33
   ATP [cytosol] + Cobinamide [periplasm] + H2O [cytosol] -> ADP [cytosol] + Cobinamide [cytosol] + H+ [cytosol] + Phosphate [cytosol]
   Genes: ECDH10B_1847 and ECDH10B_1845 and ECDH10B_0138

71. Cob(1)alamin transport via ABC system (periplasm) (CBL1abcpp), EC 3.6.3.33
   ATP [cytosol] + Cob(I)alamin [periplasm] + H2O [cytosol] -> ADP [cytosol] + Cob(I)alamin [cytosol] + H+ [cytosol] + Phosphate [cytosol]
   Genes: ECDH10B_1847 and ECDH10B_1845 and ECDH10B_0138

72. L-Cysteinylglycine (Cys-Gly) transport via ABC system (periplasm) (CGLYabcpp)
   ATP [cytosol] + Cys-Gly [periplasm] + H2O [cytosol] -> ADP [cytosol] + Cys-Gly [cytosol] + H+ [cytosol] + Phosphate [cytosol]
   Genes: ECDH10B_3723 and ECDH10B_3722 and ECDH10B_3721 and ECDH10B_3720 and ECDH10B_3719

73. choline transport via ABC system (periplasm) (CHLabcpp)
   ATP [cytosol] + Choline [periplasm] + H2O [cytosol] -> ADP [cytosol] + Choline [cytosol] + H+ [cytosol] + Phosphate [cytosol]
   Genes: ECDH10B_2284 and ECDH10B_2285 and ECDH10B_2286 and ECDH10B_2287

74. choline transport via proton symport (periplasm) (CHLt2pp)
   Choline [periplasm] + H+ [periplasm] -> Choline [cytosol] + H+ [cytosol]
   Genes: ECDH10B_0301 or ECDH10B_1939

75. chitobiose transport via PEP:Pyr PTS (periplasm) (CHTBSptspp)
   N,N'-diacetylchitobiose [periplasm] + Phosphoenolpyruvate [cytosol] -> diacetylchitobiose-6-phosphate [cytosol] + Pyruvate [cytosol]
   Genes: ECDH10B_2581

76. CO2 transporter via diffusion (periplasm) (CO2tpp)
   CO2 [periplasm] <-> CO2 [cytosol]
   Genes: none (spontaneous)

77. coprogen transport via ABC system (periplasm) (CPGNabcpp)
   ATP [cytosol] + coprogen [periplasm] + H2O [cytosol] -> ADP [cytosol] + coprogen [cytosol] + H+ [cytosol] + Phosphate [cytosol]
   Genes: ECDH10B_0133 and ECDH10B_0131 and ECDH10B_0132

78. L-carnitine transport via ABC system (periplasm) (CRNabcpp)
   ATP [cytosol] + L-Carnitine [periplasm] + H2O [cytosol] -> ADP [cytosol] + L-Carnitine [cytosol] + H+ [cytosol] + Phosphate [cytosol]
   Genes: proV and ECDH10B_2844 and ECDH10B_2845

79. L-carnitine outward transport (H+ antiport) (CRNt2rpp)
   L-Carnitine [periplasm] + H+ [periplasm] <-> L-Carnitine [cytosol] + H+ [cytosol]
   Genes: ECDH10B_4303

80. Carnitine/butyrobetaine antiporter (periplasm) (CRNt7pp)
   L-Carnitine [periplasm] + gamma-butyrobetaine [cytosol] -> L-Carnitine [cytosol] + gamma-butyrobetaine [periplasm]
   Genes: ECDH10B_0041

81. crotonobetaine transport via ABC system (periplasm) (CTBTabcpp)
   ATP [cytosol] + crotonobetaine [periplasm] + H2O [cytosol] -> ADP [cytosol] + crotonobetaine [cytosol] + H+ [cytosol] + Phosphate [cytosol]
   Genes: proV and ECDH10B_2844 and ECDH10B_2845

82. cronobetaine outward transport (H+ antiport) (CTBTt2rpp)
   crotonobetaine [periplasm] + H+ [periplasm] <-> crotonobetaine [cytosol] + H+ [cytosol]
   Genes: ECDH10B_4303

83. Cyanate transport via proton symport (periplasm) (CYNTt2pp)
   Cyanate [periplasm] + H+ [periplasm] -> Cyanate [cytosol] + H+ [cytosol]
   Genes: ECDH10B_1354

84. D-cysteine uptake via ABC system (periplasm) (CYSDabcpp)
   ATP [cytosol] + D-Cysteine [periplasm] + H2O [cytosol] -> ADP [cytosol] + D-Cysteine [cytosol] + H+ [cytosol] + Phosphate [cytosol]

85. cytidine transport in via proton symport (periplasm) (CYTDt2pp)
   Cytidine [periplasm] + H+ [periplasm] -> Cytidine [cytosol] + H+ [cytosol]
   Genes: ECDH10B_2557 or nupG

86. deoxyadenosine transport in via proton symport (periplasm) (DADNt2pp)
   Deoxyadenosine [periplasm] + H+ [periplasm] -> Deoxyadenosine [cytosol] + H+ [cytosol]
   Genes: nupG or ECDH10B_2557

87. D-alanine transport in via proton symport (periplasm) (DALAt2pp)
   D-Alanine [periplasm] + H+ [periplasm] -> D-Alanine [cytosol] + H+ [cytosol]
   Genes: ECDH10B_4403

88. M-diaminopimelic acid ABC transport (periplasm) (DAPabcpp)
   meso-2,6-Diaminoheptanedioate [periplasm] + ATP [cytosol] + H2O [cytosol] -> meso-2,6-Diaminoheptanedioate [cytosol] + ADP [cytosol] + H+ [cytosol] + Phosphate [cytosol]

89. deoxycytidine transport in via proton symport (periplasm) (DCYTt2pp)
   Deoxycytidine [periplasm] + H+ [periplasm] -> Deoxycytidine [cytosol] + H+ [cytosol]
   Genes: ECDH10B_2557 or nupG

90. 2-dehydro-3-deoxy-D-gluconate transport via proton symport, reversible (periplasm) (DDGLCNt2rpp)
   2-Dehydro-3-deoxy-D-gluconate [periplasm] + H+ [periplasm] <-> 2-Dehydro-3-deoxy-D-gluconate [cytosol] + H+ [cytosol]
   Genes: ECDH10B_4099

91. deoxyguanosine transport in via proton symport (periplasm) (DGSNt2pp)
   Deoxyguanosine [periplasm] + H+ [periplasm] -> Deoxyguanosine [cytosol] + H+ [cytosol]
   Genes: nupG

92. Dihydroxyacetone transport via facilitated diffusion (periplasm) (DHAtpp)
   Dihydroxyacetone [periplasm] <-> Dihydroxyacetone [cytosol]

93. deoxyinosine transport in via proton symport (periplasm) (DINSt2pp)
   Deoxyinosine [periplasm] + H+ [periplasm] -> Deoxyinosine [cytosol] + H+ [cytosol]
   Genes: nupG

94. Dimethyl sulfoxide transport via diffusion (periplasm) (DMSOtpp)
   Dimethyl sulfoxide [periplasm] <-> Dimethyl sulfoxide [cytosol]
   Genes: none (spontaneous)

95. D-serine transport in via proton symport (periplasm) (DSERt2pp)
   H+ [periplasm] + D-Serine [periplasm] -> H+ [cytosol] + D-Serine [cytosol]
   Genes: ECDH10B_4403

96. deoxyuridine transport in via proton symport (periplasm) (DURIt2pp)
   Deoxyuridine [periplasm] + H+ [periplasm] -> Deoxyuridine [cytosol] + H+ [cytosol]
   Genes: nupG or ECDH10B_2557

97. ethanolamine transport in via proton symport (ETHAt2pp)
   Ethanolamine [periplasm] + H+ [periplasm] -> Ethanolamine [cytosol] + H+ [cytosol]

98. ethanesulfonate transport via ABC system (periplasm) (ETHSO3abcpp)
   ATP [cytosol] + ethanesulfonate [periplasm] + H2O [cytosol] -> ADP [cytosol] + ethanesulfonate [cytosol] + H+ [cytosol] + Phosphate [cytosol]
   Genes: ECDH10B_1006 and ECDH10B_1003 and ECDH10B_1004

99. ethanol reversible transport via diffusion (periplasm) (ETOHtrpp)
   Ethanol [periplasm] <-> Ethanol [cytosol]
   Genes: none (spontaneous)

100. Fructose-6-phosphate transport via phosphate antiport (periplasm) (F6Pt6_2pp)
   D-Fructose 6-phosphate [periplasm] + 2 Phosphate [cytosol] -> D-Fructose 6-phosphate [cytosol] + 2 Phosphate [periplasm]
   Genes: ECDH10B_3849

101. formaldehyde transport via diffusion (periplasm) (FALDtpp)
   Formaldehyde [periplasm] <-> Formaldehyde [cytosol]
   Genes: none (spontaneous)

102. enterochelin transport (secretion) (FEENTERtpp)
   Enterochelin [cytosol] + H+ [periplasm] -> Enterochelin [periplasm] + H+ [cytosol]
   Genes: ECDH10B_0551

103. Fructoselysine transport via proton symport (periplasm) (FRULYSt2pp)
   fructoselysine [periplasm] + H+ [periplasm] -> fructoselysine [cytosol] + H+ [cytosol]
   Genes: ECDH10B_3546

104. Fructose transport via PEP:Pyr PTS (f6p generating) (periplasm) (FRUpts2pp)
   D-Fructose [periplasm] + Phosphoenolpyruvate [cytosol] -> D-Fructose 6-phosphate [cytosol] + Pyruvate [cytosol]
   Genes: ECDH10B_1955 and ECDH10B_1956 and ECDH10B_1957 and ECDH10B_2580 and ECDH10B_2581

105. D-fructose transport via PEP:Pyr PTS (periplasm) (FRUptspp)
   D-Fructose [periplasm] + Phosphoenolpyruvate [cytosol] -> D-Fructose 1-phosphate [cytosol] + Pyruvate [cytosol]
   Genes: ECDH10B_2324 and fruB and ECDH10B_2580 and ECDH10B_2581

106. L-fucose transport via proton symport (periplasm) (FUCtpp)
   L-Fucose [periplasm] + H+ [periplasm] <-> L-Fucose [cytosol] + H+ [cytosol]
   Genes: ECDH10B_2970

107. Fumarate transport via proton symport (2 H) (periplasm) (FUMt2_2pp)
   Fumarate [periplasm] + 2 H+ [periplasm] -> Fumarate [cytosol] + 2 H+ [cytosol]
   Genes: dctA

108. Fumarate transport via proton symport (3 H) (periplasm) (FUMt2_3pp)
   Fumarate [periplasm] + 3 H+ [periplasm] -> Fumarate [cytosol] + 3 H+ [cytosol]
   Genes: ECDH10B_4331 or ECDH10B_4315 or ECDH10B_0581

109. sn-glycerol-3-phosphocholine transport via ABC system (periplasm) (G3PCabcpp)
   ATP [cytosol] + sn-Glycero-3-phosphocholine [periplasm] + H2O [cytosol] -> ADP [cytosol] + sn-Glycero-3-phosphocholine [cytosol] + H+ [cytosol] + Phosphate [cytosol]
   Genes: ECDH10B_3626 and ECDH10B_3627 and ECDH10B_3624 and ECDH10B_3625

110. sn-glycerol-3-phosphoethanolamine transport via ABC system (periplasm) (G3PEabcpp)
   ATP [cytosol] + sn-Glycero-3-phosphoethanolamine [periplasm] + H2O [cytosol] -> ADP [cytosol] + sn-Glycero-3-phosphoethanolamine [cytosol] + H+ [cytosol] + Phosphate [cytosol]
   Genes: ECDH10B_3626 and ECDH10B_3627 and ECDH10B_3624 and ECDH10B_3625

111. sn-glycerol-3-phosphoglycerol transport via ABC system (periplasm) (G3PGabcpp)
   ATP [cytosol] + Glycerophosphoglycerol [periplasm] + H2O [cytosol] -> ADP [cytosol] + Glycerophosphoglycerol [cytosol] + H+ [cytosol] + Phosphate [cytosol]
   Genes: ECDH10B_3626 and ECDH10B_3627 and ECDH10B_3624 and ECDH10B_3625

112. sn-glycerol-3-phosphoethanolamine transport via ABC system (periplasm) (G3PIabcpp)
   ATP [cytosol] + sn-Glycero-3-phospho-1-inositol [periplasm] + H2O [cytosol] -> ADP [cytosol] + sn-Glycero-3-phospho-1-inositol [cytosol] + H+ [cytosol] + Phosphate [cytosol]
   Genes: ECDH10B_3626 and ECDH10B_3627 and ECDH10B_3624 and ECDH10B_3625

113. sn-glycerol-3-phosphoserine transport via ABC system (periplasm) (G3PSabcpp)
   ATP [cytosol] + Glycerophosphoserine [periplasm] + H2O [cytosol] -> ADP [cytosol] + Glycerophosphoserine [cytosol] + H+ [cytosol] + Phosphate [cytosol]
   Genes: ECDH10B_3626 and ECDH10B_3627 and ECDH10B_3624 and ECDH10B_3625

114. Glucose-6-phosphate transport via phosphate antiport (periplasm) (G6Pt6_2pp)
   D-Glucose 6-phosphate [periplasm] + 2 Phosphate [cytosol] -> D-Glucose 6-phosphate [cytosol] + 2 Phosphate [periplasm]
   Genes: ECDH10B_3849

115. D-galactonate transport via proton symport (periplasm) (GALCTNt2pp)
   D-Galactonate [periplasm] + H+ [periplasm] -> D-Galactonate [cytosol] + H+ [cytosol]
   Genes: ECDH10B_3877

116. D-galactarte transport via proton symport, reversible (periplasm) (GALCTt2rpp)
   D-Galactarate [periplasm] + H+ [periplasm] <-> D-Galactarate [cytosol] + H+ [cytosol]
   Genes: ECDH10B_2957 or ECDH10B_3300

117. Galactitol transport via PEP:Pyr PTS (periplasm) (GALTptspp)
   Galactitol [periplasm] + Phosphoenolpyruvate [cytosol] -> Galactitol 1-phosphate [cytosol] + Pyruvate [cytosol]
   Genes: ECDH10B_2247 and ECDH10B_2246 and ECDH10B_2245 and ECDH10B_2580 and ECDH10B_2581

118. D-galacturonate transport via proton symport, reversible (periplasm) (GALURt2rpp)
   D-Galacturonate [periplasm] + H+ [periplasm] <-> D-Galacturonate [cytosol] + H+ [cytosol]
   Genes: ECDH10B_3269

119. D-galactose transport via ABC system (periplasm) (GALabcpp), EC 3.6.3.17
   ATP [cytosol] + D-Galactose [periplasm] + H2O [cytosol] -> ADP [cytosol] + D-Galactose [cytosol] + H+ [cytosol] + Phosphate [cytosol]
   Genes: (mglA and ECDH10B_2307 and ECDH10B_2305) or (ECDH10B_4426 and ECDH10B_4422 and ECDH10B_4423 and ytfT)

120. D-galactose transport in via proton symport (periplasm) (GALt2pp)
   D-Galactose [periplasm] + H+ [periplasm] -> D-Galactose [cytosol] + H+ [cytosol]
   Genes: galP

121. D-Glucosamine 6-phosphate transport via phosphate antiport (periplasm) (GAM6Pt6_2pp)
   D-Glucosamine 6-phosphate [periplasm] + 2 Phosphate [cytosol] -> D-Glucosamine 6-phosphate [cytosol] + 2 Phosphate [periplasm]
   Genes: ECDH10B_3849

122. D-glucosamine transport via PEP:Pyr PTS (periplasm) (GAMptspp)
   D-Glucosamine [periplasm] + Phosphoenolpyruvate [cytosol] -> D-Glucosamine 6-phosphate [cytosol] + Pyruvate [cytosol]
   Genes: ECDH10B_1955 and ECDH10B_1956 and ECDH10B_1957 and ECDH10B_2580 and ECDH10B_2581

123. D-gluconate transport via proton symport, reversible (periplasm) (GLCNt2rpp)
   D-Gluconate [periplasm] + H+ [periplasm] <-> D-Gluconate [cytosol] + H+ [cytosol]
   Genes: ECDH10B_3609 or ECDH10B_3590 or ECDH10B_4458

124. D-glucarate transport via proton symport, reversible (periplasm) (GLCRt2rpp)
   D-Glucarate [periplasm] + H+ [periplasm] <-> D-Glucarate [cytosol] + H+ [cytosol]
   Genes: ECDH10B_3300 or ECDH10B_2957

125. D-glucuronate transport via proton symport, reversible (periplasm) (GLCURt2rpp)
   D-Glucuronate [periplasm] + H+ [periplasm] <-> D-Glucuronate [cytosol] + H+ [cytosol]
   Genes: ECDH10B_4099 or ECDH10B_3269

126. D-glucose transport via ABC system (periplasm) (GLCabcpp), EC 3.6.3.17
   ATP [cytosol] + D-Glucose [periplasm] + H2O [cytosol] -> ADP [cytosol] + D-Glucose [cytosol] + H+ [cytosol] + Phosphate [cytosol]
   Genes: mglA and ECDH10B_2307 and ECDH10B_2305

127. D-glucose transport via PEP:Pyr PTS (periplasm) (GLCptspp)
   D-Glucose [periplasm] + Phosphoenolpyruvate [cytosol] -> D-Glucose 6-phosphate [cytosol] + Pyruvate [cytosol]
   Genes: (ECDH10B_2582 and ECDH10B_1754 and ECDH10B_2580 and ECDH10B_2581) or (ECDH10B_2582 and ECDH10B_1173 and ECDH10B_2580 and ECDH10B_2581) or (ECDH10B_1955 and ECDH10B_1956 and ECDH10B_1957 and ECDH10B_2580 and ECDH10B_2581)

128. D-glucose transport in via proton symport (periplasm) (GLCt2pp)
   D-Glucose [periplasm] + H+ [periplasm] -> D-Glucose [cytosol] + H+ [cytosol]
   Genes: galP

129. L-glutamine transport via ABC system (periplasm) (GLNabcpp), EC 3.6.3.21
   ATP [cytosol] + L-Glutamine [periplasm] + H2O [cytosol] -> ADP [cytosol] + L-Glutamine [cytosol] + H+ [cytosol] + Phosphate [cytosol]
   Genes: ECDH10B_0879 and ECDH10B_0878 and ECDH10B_0877

130. L-glutamate transport via ABC system (periplasm) (GLUabcpp), EC 3.6.3.21
   ATP [cytosol] + L-Glutamate [periplasm] + H2O [cytosol] -> ADP [cytosol] + L-Glutamate [cytosol] + H+ [cytosol] + Phosphate [cytosol]
   Genes: ECDH10B_0616 and ECDH10B_0615 and ECDH10B_0614 and ECDH10B_0613

131. 4-aminobutyrate/glutamate antiport (periplasm) (GLUABUTt7pp)
   4-Aminobutanoate [cytosol] + L-Glutamate [periplasm] <-> 4-Aminobutanoate [periplasm] + L-Glutamate [cytosol]
   Genes: ECDH10B_1623

132. 4-aminobutyrate transport in via proton symport (periplasm) (ABUTt2pp)
   4-Aminobutanoate [periplasm] + H+ [periplasm] -> 4-Aminobutanoate [cytosol] + H+ [cytosol]
   Genes: ECDH10B_2830

133. L-glutamate transport via proton symport, reversible (periplasm) (GLUt2rpp)
   L-Glutamate [periplasm] + H+ [periplasm] <-> L-Glutamate [cytosol] + H+ [cytosol]
   Genes: ECDH10B_4268

134. Na+/glutamate symport (periplasm) (GLUt4pp)
   L-Glutamate [periplasm] + Sodium [periplasm] -> L-Glutamate [cytosol] + Sodium [cytosol]
   Genes: ECDH10B_3835

135. Glyceraldehyde facilitated diffusion (periplasm) (GLYALDtpp)
   D-Glyceraldehyde [periplasm] <-> D-Glyceraldehyde [cytosol]
   Genes: ECDH10B_4116

136. Glycine betaine transport via ABC system (periplasm) (GLYBabcpp)
   ATP [cytosol] + Glycine betaine [periplasm] + H2O [cytosol] -> ADP [cytosol] + Glycine betaine [cytosol] + H+ [cytosol] + Phosphate [cytosol]
   Genes: ECDH10B_2284 and ECDH10B_2285 and ECDH10B_2286 and ECDH10B_2287

137. Glycine betaine transport via proton symport (periplasm) (GLYBt2pp)
   Glycine betaine [periplasm] + H+ [periplasm] -> Glycine betaine [cytosol] + H+ [cytosol]
   Genes: ECDH10B_1939 or ECDH10B_4303

138. sn-Glycerol 2-phosphate transport via ABC system (periplasm) (GLYC2Pabcpp)
   ATP [cytosol] + Glycerol 2-phosphate [periplasm] + H2O [cytosol] -> ADP [cytosol] + Glycerol 2-phosphate [cytosol] + H+ [cytosol] + Phosphate [cytosol]
   Genes: ECDH10B_3626 and ECDH10B_3627 and ECDH10B_3624 and ECDH10B_3625

139. sn-Glycerol 3-phosphate transport via ABC system (periplasm) (GLYC3Pabcpp), EC 3.6.3.20
   ATP [cytosol] + Glycerol 3-phosphate [periplasm] + H2O [cytosol] -> ADP [cytosol] + Glycerol 3-phosphate [cytosol] + H+ [cytosol] + Phosphate [cytosol]
   Genes: ECDH10B_3626 and ECDH10B_3627 and ECDH10B_3624 and ECDH10B_3625

140. Glycerol-3-phosphate : phosphate antiporter (periplasm) (GLYC3Pt6pp)
   Glycerol 3-phosphate [periplasm] + Phosphate [cytosol] -> Glycerol 3-phosphate [cytosol] + Phosphate [periplasm]
   Genes: ECDH10B_2399

141. D-glycerate transport via proton symport, reversible (periplasm) (GLYCAt2rpp)
   (R)-Glycerate [periplasm] + H+ [periplasm] <-> (R)-Glycerate [cytosol] + H+ [cytosol]
   Genes: ECDH10B_2957 or ECDH10B_3300

142. glycolate transport via proton symport, reversible (periplasm) (GLYCLTt2rpp)
   Glycolate [periplasm] + H+ [periplasm] <-> Glycolate [cytosol] + H+ [cytosol]
   Genes: ECDH10B_3151

143. glycolate transport via sodium symport (periplasm) (GLYCLTt4pp)
   Glycolate [periplasm] + Sodium [periplasm] -> Glycolate [cytosol] + Sodium [cytosol]
   Genes: ECDH10B_4257

144. glycerol transport via channel (periplasm) (GLYCtpp)
   Glycerol [cytosol] <-> Glycerol [periplasm]
   Genes: ECDH10B_4116 (can also be spontaneous)

145. glycine transport in via proton symport (periplasm) (GLYt2pp)
   Glycine [periplasm] + H+ [periplasm] -> Glycine [cytosol] + H+ [cytosol]
   Genes: ECDH10B_4403 or ECDH10B_1939

146. glycine transport in via sodium symport (periplasm) (GLYt4pp)
   Glycine [periplasm] + Sodium [periplasm] -> Glycine [cytosol] + Sodium [cytosol]
   Genes: ECDH10B_0007

147. guanosine transport in via proton symport (periplasm) (GSNt2pp)
   Guanosine [periplasm] + H+ [periplasm] -> Guanosine [cytosol] + H+ [cytosol]
   Genes: nupG

148. guanine transport in via proton symport (periplasm) (GUAt2pp)
   Guanine [periplasm] + H+ [periplasm] -> Guanine [cytosol] + H+ [cytosol]
   Genes: ECDH10B_3836

149. Guanine transport via diffusion (periplasm) (GUAtpp)
   Guanine [periplasm] <-> Guanine [cytosol]

150. H2O transport via diffusion (periplasm) (H2Otpp)
   H2O [periplasm] <-> H2O [cytosol]
   Genes: ECDH10B_0945 (can also be spontaneous)

151. h2s transport (periplasm) (H2St1pp)
   Hydrogen sulfide [cytosol] -> Hydrogen sulfide [periplasm]
   Genes: none (spontaneous)

152. hydrogen transport diffusion (periplasm) (H2tpp)
   H2 [periplasm] <-> H2 [cytosol]
   Genes: none (spontaneous)

153. 3-hydroxycinnamic acid transport via proton symport, reversible (periplasm) (HCINNMt2rpp)
   3-hydroxycinnamic acid [periplasm] + H+ [periplasm] <-> 3-hydroxycinnamic acid [cytosol] + H+ [cytosol]
   Genes: ECDH10B_0308

154. hexanoate transport via proton symport, reversible (periplasm) (HEXt2rpp)
   H+ [periplasm] + Hexanoate (n-C6:0) [periplasm] <-> H+ [cytosol] + Hexanoate (n-C6:0) [cytosol]
   Genes: ECDH10B_2381

155. L-histidine transport via ABC system (periplasm) (HISabcpp), EC 3.6.3.21
   ATP [cytosol] + H2O [cytosol] + L-Histidine [periplasm] -> ADP [cytosol] + H+ [cytosol] + L-Histidine [cytosol] + Phosphate [cytosol]
   Genes: ECDH10B_2471 and ECDH10B_2469 and ECDH10B_2468 and ECDH10B_2470

156. L-histidine reversible transport via proton symport (periplasm) (HISt2rpp)
   H+ [periplasm] + L-Histidine [periplasm] <-> H+ [cytosol] + L-Histidine [cytosol]
   Genes: ECDH10B_0092

157. L-homoserineserine efflux via proton symport (HOMt2pp)
   H+ [periplasm] + L-Homoserine [cytosol] -> H+ [cytosol] + L-Homoserine [periplasm]
   Genes: ECDH10B_0881 or ECDH10B_4015

158. 3-(3-hydroxyphenyl)propionate transport via proton symport, reversible (periplasm) (HPPPNt2rpp)
   3-(3-hydroxy-phenyl)propionate [periplasm] + H+ [periplasm] <-> 3-(3-hydroxy-phenyl)propionate [cytosol] + H+ [cytosol]
   Genes: ECDH10B_0308

159. Hypoxanthine transport (periplasm) (HYXNtpp)
   Hypoxanthine [periplasm] <-> Hypoxanthine [cytosol]

160. L-idonate transport via proton symport, reversible (periplasm) (IDONt2rpp), EC 3.6.3
   H+ [periplasm] + L-Idonate [periplasm] <-> H+ [cytosol] + L-Idonate [cytosol]
   Genes: ECDH10B_4458

161. L-isoleucine transport via ABC system (periplasm) (ILEabcpp)
   ATP [cytosol] + H2O [cytosol] + L-Isoleucine [periplasm] -> ADP [cytosol] + H+ [cytosol] + L-Isoleucine [cytosol] + Phosphate [cytosol]
   Genes: ECDH10B_3628 and ECDH10B_3629 and ECDH10B_3631 and ECDH10B_3634 and ECDH10B_3630

162. L-isoleucine reversible transport via proton symport (periplasm) (ILEt2rpp)
   H+ [periplasm] + L-Isoleucine [periplasm] <-> H+ [cytosol] + L-Isoleucine [cytosol]
   Genes: ECDH10B_0357

163. Na+/myo-inositol symporter (periplasm) (INOSTt4pp)
   myo-Inositol [periplasm] + Sodium [periplasm] -> myo-Inositol [cytosol] + Sodium [cytosol]
   Genes: ECDH10B_3862

164. inosine transport in via proton symport (periplasm) (INSt2pp)
   H+ [periplasm] + Inosine [periplasm] -> H+ [cytosol] + Inosine [cytosol]
   Genes: nupG

165. isethionate transport via ABC system (periplasm) (ISETACabcpp)
   ATP [cytosol] + H2O [cytosol] + Isethionic acid [periplasm] -> ADP [cytosol] + H+ [cytosol] + Isethionic acid [cytosol] + Phosphate [cytosol]
   Genes: (ECDH10B_0321 and ECDH10B_0322 and ECDH10B_0323) or (ECDH10B_1006 and ECDH10B_1003 and ECDH10B_1004)

166. KDO(2)-lipid IV A transport via ABC system (periplasm) (K2L4Aabcpp)
   ATP [cytosol] + H2O [cytosol] + KDO(2)-lipid IV(A) [cytosol] -> ADP [cytosol] + H+ [cytosol] + KDO(2)-lipid IV(A) [periplasm] + Phosphate [cytosol]
   Genes: ECDH10B_0984

167. L-alanyl-D-glutamate transport in via proton symport (periplasm) (LALADGLUtpp)
   L-alanine-D-glutamate [periplasm] + H+ [periplasm] -> L-alanine-D-glutamate [cytosol] + H+ [cytosol]
   Genes: ECDH10B_1768 or ECDH10B_3672 or ECDH10B_4323 or ECDH10B_0776

168. L-alanyl-L-glutamate transport in via proton symport (periplasm) (LALALGLUtpp)
   L-alanine-L-glutamate [periplasm] + H+ [periplasm] -> L-alanine-L-glutamate [cytosol] + H+ [cytosol]
   Genes: ECDH10B_1768 or ECDH10B_3672 or ECDH10B_4323 or ECDH10B_0776